Gut microbiome atlas model msp_0725: Reactions with no subsystem (part 1 of 2)
Organism: Clostridiales bacterium CIM:MAG 491 (metagenomic species pangenome msp_0725)
361 reactions.

1. CoA:NAD+ oxidoreductase, EC 1.8.1.14
   NADH + H+ + CoA-disulfide → NAD + 2 CoA  (cytosol)

2. Triphosphate phosphohydrolase, EC 3.6.1.25, 3.6.1.1
   Phosphate + PPi → H2O + Triphosphate  (cytosol)

3. ATP:polyphosphate phosphotransferase, EC 2.7.4.1
   ADP + H+ + Triphosphate → ATP + PPi  (cytosol)

4. adenylate kinase (Inorganic triphosphate), EC 2.7.4.3
   AMP + H+ + Triphosphate ⇌ ADP + PPi  (cytosol)

5. Adenosine 3',5'-bisphosphate 3'(2')-phosphohydrolase, EC 3.1.3.7
   H2O + Adenosine 3-5-bisphosphate → Phosphate + AMP + H+  (cytosol)

6. ATP:D-fructose 6-phosphotransferase, EC 2.7.1.1, 2.7.1.4
   ATP + D-Fructose → ADP + D-fructose-6-phosphate  (cytosol)

7. Pyrophosphate:D-fructose-6-phosphate 1-phosphotransferase, EC 2.7.1.90
   PPi + D-fructose-6-phosphate → Phosphate + H+ + D-fructose-1,6-bisphosphate  (cytosol)

8. CTP:D-fructose-6-phosphate 1-phosphotransferase, EC 2.7.1.11
   CTP + D-fructose-6-phosphate → CDP + D-fructose-1,6-bisphosphate  (cytosol)

9. UTP:D-fructose-6-phosphate 1-phosphotransferase, EC 2.7.1.11
   UTP + D-fructose-6-phosphate → UDP + D-fructose-1,6-bisphosphate  (cytosol)

10. ITP:D-fructose-6-phosphate 1-phosphotransferase, EC 2.7.1.11
   ITP + D-fructose-6-phosphate → IDP + D-fructose-1,6-bisphosphate  (cytosol)

11. adentylate kinase (ITP), EC 2.7.4.3
   AMP + ITP ⇌ ADP + IDP  (cytosol)

12. D-Glucose-6-phosphate ketol-isomerase, EC 5.3.1.9
   D-glucose-6-phosphate ⇌ D-fructose-6-phosphate  (cytosol)

13. Glycerophosphodiester glycerophosphohydrolase, EC 3.1.4.46
   H2O + Glycerophosphodiester → Alcohol + Glycerol-3-phosphate  (cytosol)

14. G3POA_BS, EC 2.3.1.15
   Glycerol-3-phosphate + 0.1 Palmitoyl-CoA + 0.03 strcoa + 0.03 Myristoyl-CoA + 0.07 fa11coa + 0.17 fa12coa + 0.01 fa1coa + 0.2 fa3coa + 0.34 fa4coa + 0.05 fa6coa ⇌ CoA + 0.01 1ag3p_BS  (cytosol)

15. glycerol-3-phosphate O-acyltransferase, EC 2.3.1.15
   Glycerol-3-phosphate + 0.1 Palmitoyl-CoA + 0.03 strcoa + 0.03 Myristoyl-CoA + 0.07 Iso-C17:0 CoA + 0.17 Anteiso-C17:0 CoA + 0.01 Iso-C14:0 CoA + 0.2 Iso-C15:0 CoA + 0.34 Anteiso-C15:0 CoA + 0.05 Iso-C16:0 CoA ⇌ CoA + 0.01 1ag3p_BS  (cytosol)

16. glycerol-3-phosphate acyltransferase (C12:0), EC 2.3.1.15
   Glycerol-3-phosphate + Dodecanoyl-ACP → ACP + 1-dodecanoyl-sn-glycerol 3-phosphate  (cytosol)

17. tetradecanoyl-ACP:[acyl-carrier-protein] transferase, EC 2.3.1.1
   CoA + Myristoyl-ACP ⇌ Myristoyl-CoA + ACP  (cytosol)

18. myristoyl-glycerol-3-phosphate O-acyltransferase, EC 2.3.1.15
   Glycerol-3-phosphate + Myristoyl-CoA → CoA + 1-tetradecanoyl-sn-glycerol 3-phosphate  (cytosol)

19. 1-tetradecanoyl-sn-glycerol 3-phosphate O-acyltransferase (n-C14:0), EC 2.3.1.51
   Myristoyl-ACP + 1-tetradecanoyl-sn-glycerol 3-phosphate → ACP + 1,2-ditetradecanoyl-sn-glycerol 3-phosphate  (cytosol)

20. 1-tetradec-7-enoyl-sn-glycerol 3-phosphate O-acyltransferase (n-C14:1), EC 2.3.1.51
   Tetradecenoyl-ACP + 1-tetradec-7-enoyl-sn-glycerol 3-phosphate ⇌ ACP + 1,2-ditetradec-7-enoyl-sn-glycerol 3-phosphate  (cytosol)

21. 1-octadec-7-enoyl-sn-glycerol 3-phosphate O-acyltransferase (n-C18:1), EC 2.3.1.51
   Octadecenoyl-ACP + 1-octadec-11-enoyl-sn-glycerol 3-phosphate ⇌ ACP + 1,2-dioctadec-11-enoyl-sn-glycerol 3-phosphate  (cytosol)

22. glycerol-3-phosphate acyltransferase (C14:1), EC 2.3.1.15
   Glycerol-3-phosphate + Tetradecenoyl-ACP ⇌ ACP + 1-tetradec-7-enoyl-sn-glycerol 3-phosphate  (cytosol)

23. glycerol-3-phosphate acyltransferase (C18:1), EC 2.3.1.15
   Glycerol-3-phosphate + Octadecenoyl-ACP ⇌ ACP + 1-octadec-11-enoyl-sn-glycerol 3-phosphate  (cytosol)

24. Lysophospholipase L1 (2-acylglycerophosphotidate, n-C18:1) (periplasm), EC 3.1.1.5
   H2O + 1-octadec-11-enoyl-sn-glycerol 3-phosphate → H+ + Glycerol-3-phosphate + octadecenoate  (cytosol)

25. glycerol-3-phosphate acyltransferase (C14:0), EC 2.3.1.15
   Glycerol-3-phosphate + Myristoyl-ACP → ACP + 1-tetradecanoyl-sn-glycerol 3-phosphate  (cytosol)

26. Lysophospholipase L1 (2-acylglycerophosphotidate, n-C14:0) (periplasm), EC 3.1.1.5
   H2O + 1-tetradecanoyl-sn-glycerol 3-phosphate → H+ + Glycerol-3-phosphate + Myristic acid  (cytosol)

27. glycerol-3-phosphate acyltransferase (C16:0), EC 2.3.1.15
   Glycerol-3-phosphate + Palmitoyl-ACP → ACP + 1-hexadecanoyl-sn-glycerol 3-phosphate  (cytosol)

28. 1-hexadecanoyl-sn-glycerol 3-phosphate O-acyltransferase (n-C16:0), EC 2.3.1.51
   Palmitoyl-ACP + 1-hexadecanoyl-sn-glycerol 3-phosphate → ACP + 1,2-dihexadecanoyl-sn-glycerol 3-phosphate  (cytosol)

29. CDP-diacylglycerol synthetase (n-C16:0), EC 2.7.7.41
   CTP + 1,2-dihexadecanoyl-sn-glycerol 3-phosphate ⇌ PPi + CDP-1,2-dihexadecanoylglycerol  (cytosol)

30. Phosphatidylglycerol synthase (n-C16:0), EC 2.7.8.5
   Glycerol-3-phosphate + CDP-1,2-dihexadecanoylglycerol → CMP + Phosphatidylglycerophosphate dihexadecanoyl  (cytosol)

31. Phosphatidylserine syntase (n-C16:0), EC 2.7.8.8
   L-Serine + CDP-1,2-dihexadecanoylglycerol → CMP + H+ + phosphatidylserine dihexadecanoyl  (cytosol)

32. Phosphatidylserine decarboxylase (n-C16:0), EC 4.1.1.65
   2 H+ + phosphatidylserine dihexadecanoyl ⇌ CO2 + phosphatidylethanolamine dihexadecanoyl  (cytosol)

33. Lysophospholipase L1 (2-acylglycerophosphotidate, n-C16:0) (periplasm), EC 3.1.1.5
   H2O + 1-hexadecanoyl-sn-glycerol 3-phosphate → H+ + Glycerol-3-phosphate + Palmitate  (cytosol)

34. glycerol-3-phosphate acyltransferase (C16:1), EC 2.3.1.15
   Glycerol-3-phosphate + Hexadecenoyl-ACP → ACP + 1-hexadec-9-enoyl-sn-glycerol 3-phosphate  (cytosol)

35. 1-hexadec-7-enoyl-sn-glycerol 3-phosphate O-acyltransferase (n-C16:1), EC 2.3.1.51
   Hexadecenoyl-ACP + 1-hexadec-9-enoyl-sn-glycerol 3-phosphate → ACP + 1,2-dihexadec-9-enoyl-sn-glycerol 3-phosphate  (cytosol)

36. CDP-diacylglycerol synthetase (n-C16:1), EC 2.7.7.41
   CTP + 1,2-dihexadec-9-enoyl-sn-glycerol 3-phosphate ⇌ PPi + CDP-1,2-dihexadec-9-enoylglycerol  (cytosol)

37. Phosphatidylglycerol synthase (n-C16:1), EC 2.7.8.5
   Glycerol-3-phosphate + CDP-1,2-dihexadec-9-enoylglycerol ⇌ CMP + Phosphatidylglycerophosphate dihexadec-9-enoyl  (cytosol)

38. Phosphatidylserine syntase (n-C16:1), EC 2.7.8.8
   L-Serine + CDP-1,2-dihexadec-9-enoylglycerol → CMP + H+ + phosphatidylserine dihexadec-9-enoyl  (cytosol)

39. Phosphatidylserine decarboxylase (n-C16:1), EC 4.1.1.65
   2 H+ + phosphatidylserine dihexadec-9-enoyl ⇌ CO2 + phosphatidylethanolamine dihexadec-9enoyl  (cytosol)

40. Lysophospholipase L1 (2-acylglycerophosphotidate, n-C16:1) (periplasm), EC 3.1.1.5
   H2O + 1-hexadec-9-enoyl-sn-glycerol 3-phosphate → H+ + Glycerol-3-phosphate + hexadecenoate  (cytosol)

41. glycerol-3-phosphate acyltransferase (C18:0), EC 2.3.1.15
   Glycerol-3-phosphate + Octadecanoyl-ACP → ACP + 1-octadecanoyl-sn-glycerol 3-phosphate  (cytosol)

42. 1-octadecanoyl-sn-glycerol 3-phosphate O-acyltransferase (n-C18:0), EC 2.3.1.51
   Octadecanoyl-ACP + 1-octadecanoyl-sn-glycerol 3-phosphate → ACP + 1,2-dioctadecanoyl-sn-glycerol 3-phosphate  (cytosol)

43. CDP-diacylglycerol synthetase (n-C18:0), EC 2.7.7.41
   CTP + 1,2-dioctadecanoyl-sn-glycerol 3-phosphate ⇌ PPi + CDP-1,2-dioctadecanoylglycerol  (cytosol)

44. Phosphatidylglycerol synthase (n-C18:0), EC 2.7.8.5
   Glycerol-3-phosphate + CDP-1,2-dioctadecanoylglycerol ⇌ CMP + Phosphatidylglycerophosphate dioctadecanoyl  (cytosol)

45. Phosphatidylserine syntase (n-C18:0), EC 2.7.8.8
   L-Serine + CDP-1,2-dioctadecanoylglycerol → CMP + H+ + phosphatidylserine dioctadecanoyl  (cytosol)

46. Phosphatidylserine decarboxylase (n-C18:0), EC 4.1.1.65
   2 H+ + phosphatidylserine dioctadecanoyl ⇌ CO2 + phosphatidylethanolamine dioctadecanoyl  (cytosol)

47. Lysophospholipase L1 (2-acylglycerophosphotidate, n-C18:0) (periplasm), EC 3.1.1.5
   H2O + 1-octadecanoyl-sn-glycerol 3-phosphate → H+ + Glycerol-3-phosphate + ocdca  (cytosol)

48. Phosphatidylglycerol synthase (n-C12:0), EC 2.7.8.5
   Glycerol-3-phosphate + CDP-1,2-didodecanoylglycerol ⇌ CMP + Phosphatidylglycerophosphate didodecanoyl  (cytosol)

49. Phosphatidylglycerol synthase (n-C14:0), EC 2.7.8.5
   Glycerol-3-phosphate + CDP-1,2-ditetradecanoylglycerol ⇌ CMP + Phosphatidylglycerophosphate ditetradecanoyl  (cytosol)

50. Phosphatidylglycerol synthase (n-C14:1), EC 2.7.8.5
   Glycerol-3-phosphate + CDP-1,2-ditetradec-7-enoylglycerol ⇌ CMP + Phosphatidylglycerophosphate ditetradec-7-enoyl  (cytosol)

51. Phosphatidylglycerol synthase (n-C18:1), EC 2.7.8.5
   Glycerol-3-phosphate + CDP-1,2-dioctadec-11-enoylglycerol ⇌ CMP + Phosphatidylglycerophosphate dioctadec-11-enoyl  (cytosol)

52. palmitoyl-glycerol-3-phosphate O-acyltransferase, EC 2.3.1.15
   Glycerol-3-phosphate + Palmitoyl-CoA → CoA + 1-hexadecanoyl-sn-glycerol 3-phosphate  (cytosol)

53. palmitoyl-1-acylglycerol-3-phosphate O-acyltransferase, EC 2.3.1.51
   Palmitoyl-CoA + 1-hexadecanoyl-sn-glycerol 3-phosphate → CoA + 1,2-dihexadecanoyl-sn-glycerol 3-phosphate  (cytosol)

54. isoheptadecanoyl-glycerol-3-phosphate O-acyltransferase, EC 2.3.1.15
   Glycerol-3-phosphate + fa11coa → CoA + 1-isoheptadecanoyl-sn-glycerol 3-phosphate  (cytosol)

55. isoheptadecanoyl-1-acylglycerol-3-phosphate O-acyltransferase, EC 2.3.1.51
   fa11coa + 1-isoheptadecanoyl-sn-glycerol 3-phosphate → CoA + 1,2-diisoheptadecanoyl-sn-glycerol 3-phosphate  (cytosol)

56. isoheptadecanoyl-phosphatidate cytidylyltransferase, EC 2.7.7.41
   CTP + 1,2-diisoheptadecanoyl-sn-glycerol 3-phosphate ⇌ PPi + CDP-1,2-diisoheptadecanoylglycerol  (cytosol)

57. isoheptadecanoyl-CDPdiacylglycerol-serine O-phosphatidyltransferase, EC 2.7.8.8
   L-Serine + CDP-1,2-diisoheptadecanoylglycerol → CMP + H+ + Diisoheptadecanoylphosphatidylserine  (cytosol)

58. isoheptadecanoyl-CDPdiacylglycerol:sn-glycerol-3-phosphate 3-phosphatidyltransferase, EC 2.7.8.5
   Glycerol-3-phosphate + CDP-1,2-diisoheptadecanoylglycerol → CMP + Diisoheptadecanoylphosphatidylglycerophosphate  (cytosol)

59. anteisoheptadecanoyl-glycerol-3-phosphate O-acyltransferase, EC 2.3.1.15
   Glycerol-3-phosphate + fa12coa → CoA + 1-anteisoheptadecanoyl-sn-glycerol 3-phosphate  (cytosol)

60. anteisoheptadecanoyl-1-acylglycerol-3-phosphate O-acyltransferase, EC 2.3.1.51
   fa12coa + 1-anteisoheptadecanoyl-sn-glycerol 3-phosphate → CoA + 1,2-dianteisoheptadecanoyl-sn-glycerol 3-phosphate  (cytosol)

61. anteisoheptadecanoyl-phosphatidate cytidylyltransferase, EC 2.7.7.41
   CTP + 1,2-dianteisoheptadecanoyl-sn-glycerol 3-phosphate ⇌ PPi + CDP-1,2-dianteisoheptadecanoylglycerol  (cytosol)

62. anteisoheptadecanoyl-CDPdiacylglycerol-serine O-phosphatidyltransferase, EC 2.7.8.8
   L-Serine + CDP-1,2-dianteisoheptadecanoylglycerol → CMP + H+ + Dianteisoheptadecanoylphosphatidylserine  (cytosol)

63. anteisoheptadecanoyl-CDPdiacylglycerol:sn-glycerol-3-phosphate 3-phosphatidyltransferase, EC 2.7.8.5
   Glycerol-3-phosphate + CDP-1,2-dianteisoheptadecanoylglycerol → CMP + Dianteisoheptadecanoylphosphatidylglycerophosphate  (cytosol)

64. isotetradecanoyl-glycerol-3-phosphate O-acyltransferase, EC 2.3.1.15
   Glycerol-3-phosphate + fa1coa → CoA + 1-isotetradecanoyl-sn-glycerol 3-phosphate  (cytosol)

65. isotetradecanoyl-1-acylglycerol-3-phosphate O-acyltransferase, EC 2.3.1.51
   fa1coa + 1-isotetradecanoyl-sn-glycerol 3-phosphate → CoA + 1,2-diisotetradecanoyl-sn-glycerol 3-phosphate  (cytosol)

66. isotetradecanoyl-phosphatidate cytidylyltransferase, EC 2.7.7.41
   CTP + 1,2-diisotetradecanoyl-sn-glycerol 3-phosphate ⇌ PPi + CDP-1,2-diisotetradecanoylglycerol  (cytosol)

67. isotetradecanoyl-CDPdiacylglycerol-serine O-phosphatidyltransferase, EC 2.7.8.8
   L-Serine + CDP-1,2-diisotetradecanoylglycerol → CMP + H+ + Diisotetradecanoylphosphatidylserine  (cytosol)

68. isotetradecanoyl-CDPdiacylglycerol:sn-glycerol-3-phosphate 3-phosphatidyltransferase, EC 2.7.8.5
   Glycerol-3-phosphate + CDP-1,2-diisotetradecanoylglycerol → CMP + Diisotetradecanoylphosphatidylglycerophosphate  (cytosol)

69. isopentadecanoyl-glycerol-3-phosphate O-acyltransferase, EC 2.3.1.15
   Glycerol-3-phosphate + fa3coa → CoA + 1-isopentadecanoyl-sn-glycerol 3-phosphate  (cytosol)

70. isopentadecanoyl-1-acylglycerol-3-phosphate O-acyltransferase, EC 2.3.1.51
   fa3coa + 1-isopentadecanoyl-sn-glycerol 3-phosphate → CoA + 1,2-diisopentadecanoyl-sn-glycerol 3-phosphate  (cytosol)

71. isopentadecanoyl-phosphatidate cytidylyltransferase, EC 2.7.7.41
   CTP + 1,2-diisopentadecanoyl-sn-glycerol 3-phosphate ⇌ PPi + CDP-1,2-diisopentadecanoylglycerol  (cytosol)

72. isopentadecanoyl-CDPdiacylglycerol-serine O-phosphatidyltransferase, EC 2.7.8.8
   L-Serine + CDP-1,2-diisopentadecanoylglycerol → CMP + H+ + Diisopentadecanoylphosphatidylserine  (cytosol)

73. isopentadecanoyl-CDPdiacylglycerol:sn-glycerol-3-phosphate 3-phosphatidyltransferase, EC 2.7.8.5
   Glycerol-3-phosphate + CDP-1,2-diisopentadecanoylglycerol → CMP + Diisopentadecanoylphosphatidylglycerophosphate  (cytosol)

74. anteisopentadecanoyl-glycerol-3-phosphate O-acyltransferase, EC 2.3.1.15
   Glycerol-3-phosphate + fa4coa → CoA + 1-anteisopentadecanoyl-sn-glycerol 3-phosphate  (cytosol)

75. anteisopentadecanoyl-1-acylglycerol-3-phosphate O-acyltransferase, EC 2.3.1.51
   fa4coa + 1-anteisopentadecanoyl-sn-glycerol 3-phosphate → CoA + 1,2-dianteisopentadecanoyl-sn-glycerol 3-phosphate  (cytosol)

76. anteisopentadecanoyl-phosphatidate cytidylyltransferase, EC 2.7.7.41
   CTP + 1,2-dianteisopentadecanoyl-sn-glycerol 3-phosphate ⇌ PPi + CDP-1,2-dianteisopentadecanoylglycerol  (cytosol)

77. anteisopentadecanoyl-CDPdiacylglycerol-serine O-phosphatidyltransferase, EC 2.7.8.8
   L-Serine + CDP-1,2-dianteisopentadecanoylglycerol → CMP + H+ + Dianteisopentadecanoylphosphatidylserine  (cytosol)

78. anteisopentadecanoyl-CDPdiacylglycerol:sn-glycerol-3-phosphate 3-phosphatidyltransferase, EC 2.7.8.5
   Glycerol-3-phosphate + CDP-1,2-dianteisopentadecanoylglycerol → CMP + Dianteisopentadecanoylphosphatidylglycerophosphate  (cytosol)

79. isohexadecanoyl-glycerol-3-phosphate O-acyltransferase, EC 2.3.1.15
   Glycerol-3-phosphate + fa6coa → CoA + 1-isohexadecanoyl-sn-glycerol 3-phosphate  (cytosol)

80. isohexadecanoyl-1-acylglycerol-3-phosphate O-acyltransferase, EC 2.3.1.51
   fa6coa + 1-isohexadecanoyl-sn-glycerol 3-phosphate → CoA + 1,2-diisohexadecanoyl-sn-glycerol 3-phosphate  (cytosol)

81. isohexadecanoyl-phosphatidate cytidylyltransferase, EC 2.7.7.41
   CTP + 1,2-diisohexadecanoyl-sn-glycerol 3-phosphate ⇌ PPi + CDP-1,2-diisohexadecanoylglycerol  (cytosol)

82. isohexadecanoyl-CDPdiacylglycerol-serine O-phosphatidyltransferase, EC 2.7.8.8
   L-Serine + CDP-1,2-diisohexadecanoylglycerol → CMP + H+ + Diisohexadecanoylphosphatidylserine  (cytosol)

83. isohexadecanoyl-CDPdiacylglycerol:sn-glycerol-3-phosphate 3-phosphatidyltransferase, EC 2.7.8.5
   Glycerol-3-phosphate + CDP-1,2-diisohexadecanoylglycerol → CMP + Diisohexadecanoylphosphatidylglycerophosphate  (cytosol)

84. fatty-acid-CoA ligase (octadecanoate transport via vectoral Co-A coupling), EC 6.2.1.3
   ATP + CoA + H+ + ocdca → PPi + AMP + strcoa  (cytosol)

85. stearoyl-1-acylglycerol-3-phosphate O-acyltransferase, EC 2.3.1.51
   strcoa + 1-octadecanoyl-sn-glycerol 3-phosphate → CoA + 1,2-dioctadecanoyl-sn-glycerol 3-phosphate  (cytosol)

86. fatty-acid-CoA ligase (hexadecenoate transport via vectoral Co-A coupling), EC 6.2.1.3
   ATP + CoA + H+ + hexadecenoate → PPi + AMP + Hexadecenoyl-CoA  (cytosol)

87. myristoyl-1-acylglycerol-3-phosphate O-acyltransferase, EC 2.3.1.51
   Myristoyl-CoA + 1-tetradecanoyl-sn-glycerol 3-phosphate → CoA + 1,2-ditetradecanoyl-sn-glycerol 3-phosphate  (cytosol)

88. CDP-diacylglycerol synthetase (n-C14:0), EC 2.7.7.41
   CTP + 1,2-ditetradecanoyl-sn-glycerol 3-phosphate ⇌ PPi + CDP-1,2-ditetradecanoylglycerol  (cytosol)

89. Phosphatidylserine syntase (n-C14:0), EC 2.7.8.8
   L-Serine + CDP-1,2-ditetradecanoylglycerol → CMP + H+ + phosphatidylserine ditetradecanoyl  (cytosol)

90. Phosphatidylserine decarboxylase (n-C14:0), EC 4.1.1.65
   2 H+ + phosphatidylserine ditetradecanoyl ⇌ CO2 + phosphatidylethanolamine ditetradecanoyl  (cytosol)

91. fatty-acid-CoA ligase (octadecenoate transport via vectoral Co-A coupling), EC 6.2.1.3
   ATP + CoA + H+ + octadecenoate → PPi + AMP + Octadecenoyl-CoA  (cytosol)

92. Lysophospholipase L1 (2-acylglycerophosphotidate, n-C14:1) (periplasm), EC 3.1.1.5
   H2O + 1-tetradec-7-enoyl-sn-glycerol 3-phosphate → H+ + Glycerol-3-phosphate + tetradecenoate  (cytosol)

93. fatty-acid-CoA ligase (tetradecenoate transport via vectoral Co-A coupling), EC 6.2.1.3
   ATP + CoA + H+ + tetradecenoate → PPi + AMP + Tetradecenoyl-CoA  (cytosol)

94. CDP-diacylglycerol synthetase (n-C18:1), EC 2.7.7.41
   CTP + 1,2-dioctadec-11-enoyl-sn-glycerol 3-phosphate ⇌ PPi + CDP-1,2-dioctadec-11-enoylglycerol  (cytosol)

95. Phosphatidylserine syntase (n-C18:1), EC 2.7.8.8
   L-Serine + CDP-1,2-dioctadec-11-enoylglycerol → CMP + H+ + phosphatidylserine dioctadec-11-enoyl  (cytosol)

96. Phosphatidylserine decarboxylase (n-C18:1), EC 4.1.1.65
   2 H+ + phosphatidylserine dioctadec-11-enoyl ⇌ CO2 + phosphatidylethanolamine dioctadec-11-enoyl  (cytosol)

97. CDP-diacylglycerol synthetase (n-C14:1), EC 2.7.7.41
   CTP + 1,2-ditetradec-7-enoyl-sn-glycerol 3-phosphate ⇌ PPi + CDP-1,2-ditetradec-7-enoylglycerol  (cytosol)

98. Phosphatidylserine syntase (n-C14:1), EC 2.7.8.8
   L-Serine + CDP-1,2-ditetradec-7-enoylglycerol → CMP + H+ + phosphatidylserine ditetradec-7-enoyl  (cytosol)

99. Phosphatidylserine decarboxylase (n-C14:1), EC 4.1.1.65
   2 H+ + phosphatidylserine ditetradec-7-enoyl ⇌ CO2 + phosphatidylethanolamine ditetradec-7-enoyl  (cytosol)

100. 1-tetradecanoyl-sn-glycerol 3-phosphate O-acyltransferase (n-C12:0), EC 2.3.1.51
   Dodecanoyl-ACP + 1-dodecanoyl-sn-glycerol 3-phosphate → ACP + 1,2-didodecanoyl-sn-glycerol 3-phosphate  (cytosol)

101. CDP-diacylglycerol synthetase (n-C12:0), EC 2.7.7.41
   CTP + 1,2-didodecanoyl-sn-glycerol 3-phosphate ⇌ PPi + CDP-1,2-didodecanoylglycerol  (cytosol)

102. Phosphatidylserine syntase (n-C12:0), EC 2.7.8.8
   L-Serine + CDP-1,2-didodecanoylglycerol → CMP + H+ + phosphatidylserine didodecanoyl  (cytosol)

103. Phosphatidylserine decarboxylase (n-C12:0), EC 4.1.1.65
   2 H+ + phosphatidylserine didodecanoyl ⇌ CO2 + phosphatidylethanolamine didodecanoyl  (cytosol)

104. Lysophospholipase L1 (2-acylglycerophosphotidate, n-C12:0) (periplasm), EC 3.1.1.5
   H2O + 1-dodecanoyl-sn-glycerol 3-phosphate → H+ + Glycerol-3-phosphate + ddca  (cytosol)

105. fatty-acid-CoA ligase (dodecanoate transport via vectoral Co-A coupling), EC 6.2.1.3
   ATP + CoA + H+ + ddca → PPi + AMP + Lauroyl-CoA  (cytosol)

106. Glycerone phosphate phosphohydrolase (alkaline optimum), EC 3.1.3.1
   H2O + Glycerone-phosphate → Phosphate + H+ + Glycerone  (cytosol)

107. Dethiobiotin:sulfur sulfurtransferase, EC 2.8.1.6
   2 S + Dethiobiotin → BIOT + H2S  (cytosol)

108. Biotin:apo-[acetyl-CoA:carbondioxide ligase (ADP-forming)] ligase, EC 6.3.4.15
   ATP + H+ + BIOT + Apo-[acetyl-CoA carboxylase] → PPi + AMP + Holo-[acetyl-CoA carboxylase]  (cytosol)

109. 2-Methylpropanoyl-CoA CoA-carbonylmutase, EC 5.4.99.13
   Isobutyryl-CoA ⇌ Butyryl-CoA  (cytosol)

110. sn-Glycero-3-phospho-1-inositol glycerophosphohydrolase, EC 3.1.4.44, 3.1.4.46
   H2O + sn-glycero-3-Phospho-1-inositol → Glycerol-3-phosphate + L-Inositol  (cytosol)

111. Cystathionine L-homocysteine-lyase (deaminating), EC 4.4.1.8
   H2O + Cystathionine ⇌ NH3 + Pyruvate + Homocysteine  (cytosol)

112. 2-Acetolactate pyruvate-lyase (carboxylating), EC 2.2.1.6
   TPP + ALCTT ⇌ Pyruvate + 2-Hydroxyethyl-ThPP  (cytosol)

113. rxn05938, EC 1.2.7.1
   CoA + Pyruvate + Oxidizedferredoxin → CO2 + Acetyl-CoA + H+ + Reducedferredoxin  (cytosol)

114. Acetyl-CoA:maltose O-acetyltransferase, EC 2.3.1.79
   Acetyl-CoA + Maltose → CoA + Acetyl-maltose  (cytosol)

115. Acetyl-CoA:chloramphenicol O3-acetyltransferase, EC 2.3.1.28
   Acetyl-CoA + Chloramphenicol → CoA + Chloramphenicol 3-acetate  (cytosol)

116. Acyl-CoA:beta-D-galactoside 6-acetyltransferase, EC 2.3.1.18
   Acetyl-CoA + beta-D-Galactoside → CoA + 6-Acetyl-beta-D-galactoside  (cytosol)

117. Acetyl-CoA:carbon-dioxide ligase (ADP-forming), EC 6.4.1.2
   Acetyl-CoA + Carboxybiotin-carboxyl-carrier protein → Malonyl-CoA + Holo-[carboxylase]  (cytosol)

118. Biomass_Bacteria
   54.613 H2O + 59.98 ATP + 0.001787 NAD + 4.5e-05 NADH + 0.000335 NADPH + 0.000112 NADP + 0.000168 CoA + 0.01128 NH3 + 0.000223 FAD + 0.000223 Pyridoxal phosphate + 0.000223 S-Adenosyl-L-methionine + 0.000279 Acetyl-CoA + 0.2557 L-Glutamate + 0.000223 Heme + 0.003008 Mn2+ + 0.5953 Glycine + 0.003008 Zn2+ + 0.4991 L-Alanine + 0.2091 GTP + 0.3334 L-Lysine + 0.2342 L-Aspartate + 0.000223 GSH + 0.00376 Sulfate + 0.2874 L-Arginine + 0.1298 CTP + 0.2557 L-Glutamine + 0.2097 L-Serine + 0.000223 TPP + 0.003008 Cu2+ + 0.1493 L-Methionine + 0.1401 UTP + 0.004512 Ca2+ + 0.05523 L-Tryptophan + 0.18 L-Phenylalanine + 0.134 L-Tyrosine + 3.1e-05 Malonyl-CoA + 9.8e-05 Succinyl-CoA + 0.08899 L-Cysteine + 0.000223 Tetrahydrofolate + 0.004512 Cl- + 0.4378 L-Leucine + 0.02481 dATP + 0.03327 Putrescine + 0.0921 L-Histidine + 0.000223 5-10-Methylenetetrahydrofolate + 0.2148 L-Proline + 0.2342 L-Asparagine + 0.003008 Co2+ + 0.4119 L-Valine + 0.2465 L-Threonine + 0.000223 10-Formyltetrahydrofolate + 0.000223 Chorismate + 0.000223 Riboflavin + 0.02561 dGTP + 0.007519 Mg + 0.006744 Spermidine + 0.2823 L-Isoleucine + 0.000223 5-Methyltetrahydrofolate + 0.02561 dCTP + 0.02481 TTP + 0.000223 Siroheme + 5.5e-05 Bactoprenyl diphosphate + 0.006767 Fe2+ + 0.006767 fe3 + 0.001345 two linked disacharide tripeptide murein units (uncrosslinked, middle of chain) + 0.000605 two disacharide linked murein units, tripeptide crosslinked tetrapeptide (A2pm->D-ala) (middle of chain) + 0.005381 two linked disacharide tetrapeptide murein units (uncrosslinked, middle of chain) + 0.005448 two disacharide linked murein units, tetrapeptide corsslinked tetrapeptide (A2pm->D-ala) (middle of chain) + 0.000673 three disacharide linked murein units (tetrapeptide crosslinked tetrapeptide (A2pm->D-ala) & tetrapeptide corsslinked tetrapeptide (A2pm->D-ala)) (middle of chain) → 59.81 ADP + 58.8062 Phosphate + 0.7498 PPi + 59.81 H+ + Biomass  (cytosol)

119. biotin-carboxyl-carrier-protein:carbon-dioxide ligase (ADP-forming), EC 6.3.4.14
   ATP + H2CO3 + Holo-[carboxylase] ⇌ ADP + Phosphate + H+ + Carboxybiotin-carboxyl-carrier protein  (cytosol)

120. D-glucose O-acetyltransferase, EC 2.3.1.79
   Acetyl-CoA + D-Glucose → CoA + 6-Acetyl-D-glucose  (cytosol)

121. Spermidine acetyltransferase (N8), EC 2.3.1.57
   Acetyl-CoA + Spermidine → CoA + H+ + N8-Acetylspermidine  (cytosol)

122. Spermidine acetyltransferase (spermine), EC 2.3.1.57
   2 Acetyl-CoA + Spermine → 2 CoA + 2 H+ + N1,N12-Diacetylspermine  (cytosol)

123. acetyl-CoA:phosphinothricin N-acetyltransferase, EC 2.3.1.183
   Acetyl-CoA + Phosphinothricin ⇌ CoA + N-Acetylphinothricin  (cytosol)

124. L-Glutamate:ferredoxin oxidoreductase (transaminating), EC 1.4.7.1
   2 L-Glutamate + Oxidizedferredoxin ⇌ 2-Oxoglutarate + L-Glutamine + 2 H+ + Reducedferredoxin  (cytosol)

125. 4-Hydroxy-L-glutamate:2-oxoglutarate aminotransferase, EC 2.6.1.23, 2.6.1.1
   2-Oxoglutarate + 4-Hydroxy-L-glutamate ⇌ L-Glutamate + 4-Hydroxy-2-oxoglutarate  (cytosol)

126. Oxalosuccinate:NADP+ oxidoreductase (decarboxylating), EC 1.1.1.42
   NADPH + CO2 + 2-Oxoglutarate → NADP + 2 H+ + Oxalosuccinate  (cytosol)

127. 2-oxoglutarate synthase (rev), EC 1.2.7.3
   CO2 + H+ + Succinyl-CoA + Reducedferredoxin ⇌ CoA + 2-Oxoglutarate + Oxidizedferredoxin  (cytosol)

128. rxn11732, EC 1.1.1.95
   NADH + 2-Oxoglutarate + H+ → NAD + 2-Hydroxyglutarate  (cytosol)

129. Reduced ferredoxin:H+ oxidoreductase, EC 1.12.7.2
   2 Oxidizedferredoxin + H2 → 2 H+ + 2 Reducedferredoxin  (cytosol)

130. Ferredoxin:NADP+ oxidoreductase, EC 1.18.1.2
   NADP + H+ + Reducedferredoxin ⇌ NADPH + Oxidizedferredoxin  (cytosol)

131. 2-oxobutanoate:ferredoxin 2-oxidoreductase (CoA-propionylating), EC 1.2.7.1, 1.2.7.2
   CoA + 2-Oxobutyrate + Oxidizedferredoxin ⇌ CO2 + H+ + Propionyl-CoA + Reducedferredoxin  (cytosol)

132. Ferredoxin:NAD oxidoreductase, EC 1.18.1.3
   NADH + Oxidizedferredoxin → NAD + H+ + Reducedferredoxin  (cytosol)

133. Phosphoenolpyruvate:protein-L-histidine N-pros-phosphotransferase, EC 2.7.3.9
   Pyruvate + H+ + Protein N-pros-phosphohistidine → Phosphoenolpyruvate + Protein histidine  (cytosol)

134. UTP:pyruvate O2-phosphotransferase, EC 2.7.1.40
   UDP + Phosphoenolpyruvate → Pyruvate + UTP  (cytosol)

135. PDH2, EC 1.2.7.1
   CoA + Pyruvate + FMN + H+ → CO2 + Acetyl-CoA + FMNH2  (cytosol)

136. TMDSf, EC 2.1.1.45
   5-10-Methylenetetrahydrofolate + dUMP + FMNH2 ⇌ FMN + Tetrahydrofolate + dTMP  (cytosol)

137. glycine-cleavage system (lipoamide) irreversible, mitochondrial, EC 2.1.2.10
   Tetrahydrofolate + S-aminomethyldihydrolipoamide ⇌ NH3 + 5-10-Methylenetetrahydrofolate + Dihydrolipoamide  (cytosol)

138. 5-Methyltetrahyfrofolate:(acceptor) oxidoreductase, EC 1.5.1.20, 1.7.99.5
   5-10-Methylenetetrahydrofolate + FADH2 ⇌ FAD + 5-Methyltetrahydrofolate  (cytosol)

139. 5,10-Methylenetetrahydrofolate:tRNA-UpsiC, EC 2.1.1.74
   5-10-Methylenetetrahydrofolate + FADH2 + tRNA UpsiC → FAD + Tetrahydrofolate + tRNA TpsiC  (cytosol)

140. Dihydrolipoamide:NAD+ oxidoreductase, EC 1.8.1.4
   NAD + Dihydrolipoamide ⇌ NADH + H+ + Lipoamide  (cytosol)

141. glycine-cleavage complex (lipoamide), mitochondrial, EC 1.4.4.2
   Glycine + H+ + Lipoamide ⇌ CO2 + S-aminomethyldihydrolipoamide  (cytosol)

142. Hypothetical enzyme
   H2O + Pyruvate + Glyceraldehyde3-phosphate → Phosphate + CO2 + 1-Deoxy-D-xylulose  (cytosol)

143. thiazole synthesis from xylulose
   L-Tyrosine + L-Cysteine + 1-Deoxy-D-xylulose → H2O + CO2 + NH3 + Pyruvate + 2 H+ + 4-Methyl-5--2-hydroxyethyl-thiazole + 4-Hydroxy-benzylalcohol  (cytosol)

144. rxn90005, EC 2.7.1.40
   Pyruvate + TTP ⇌ Phosphoenolpyruvate + dTDP  (cytosol)

145. 4-hydroxy-benzyl-alcohol dehydrogenase
   NAD + 4-Hydroxy-benzylalcohol ⇌ NADH + H+ + p-Hydroxybenzaldehyde  (cytosol)

146. UTP:Sedoheptulose 7-phosphate 1-phosphotransferase, EC 2.7.1.11
   UTP + Sedoheptulose7-phosphate → UDP + Sedoheptulose 1,7-bisphosphate  (cytosol)

147. (S)-2-Aceto-2-hydroxybutanoate pyruvate-lyase (carboxylating), EC 2.2.1.6
   2-Oxobutyrate + 2-Hydroxyethyl-ThPP → TPP + 2-Aceto-2-hydroxybutanoate  (cytosol)

148. D-xylulose-5-phosphate:thiamin diphosphate, EC 2.2.1.1, 2.2.1.3
   TPP + D-Xylulose5-phosphate ⇌ Glyceraldehyde3-phosphate + 2-(1,2-Dihydroxyethyl)-TPP  (cytosol)

149. D-Sedoheptulose-7-phosphate:thiamin diphosphate, EC 2.2.1.1
   TPP + Sedoheptulose7-phosphate ⇌ ribose-5-phosphate + 2-(1,2-Dihydroxyethyl)-TPP  (cytosol)

150. S-(5-deoxy-D-ribos-5-yl)-L-homocysteine homocysteine-lyase, EC 4.4.1.21
   H2O + S-Ribosylhomocysteine → D-Ribose + Homocysteine  (cytosol)

151. citrate hydro-lyase, EC 4.2.1.3
   Citrate ⇌ Isocitrate  (cytosol)

152. butanoate:NAD+ delta2-oxidoreductase, EC 1.3.1.31
   NADH + H+ + 2-Butenoate → NAD + Butyrate  (cytosol)

153. N-Acyl-O-acetylneuraminate O-acetylesterase, EC 3.1.1.53
   H2O + N-Acetyl-O-acetylneuraminate → Acetate + H+ + Neu5Ac  (cytosol)

154. CTP:Sedoheptulose 7-phosphate 1-phosphotransferase, EC 2.7.1.11
   CTP + Sedoheptulose7-phosphate → CDP + Sedoheptulose 1,7-bisphosphate  (cytosol)

155. ITP:Sedoheptulose 7-phosphate 1-phosphotransferase, EC 2.7.1.11
   ITP + Sedoheptulose7-phosphate → IDP + Sedoheptulose 1,7-bisphosphate  (cytosol)

156. succinyl-CoA:3-hydroxy-3-methylglutarate CoA-transferase, EC 2.8.3.13
   Succinyl-CoA + Meglutol ⇌ Succinate + HMG-CoA  (cytosol)

157. Purine nucleoside:orthophosphate ribosyltransferase, EC 2.4.2.1
   Phosphate + H+ + Nebularine ⇌ Purine + Ribose 1-phosphate  (cytosol)

158. Shikimate:NADP+ 5-oxidoreductase, EC 1.1.1.25
   NADPH + H+ + 5-Dehydroshikimate → NADP + Shikimate  (cytosol)

159. CTP:N-acylneuraminate cytidylyltransferase, EC 2.7.7.43
   CTP + N-Acylneuraminate → PPi + CMP-N-acylneuraminate  (cytosol)

160. 2-Acyl-sn-glycero-3-phosphocholine acylhydrolase, EC 3.1.1.5
   H2O + 3-Lysolecithin → Carboxylic acid + H+ + Glycerophosphocholine  (cytosol)

161. dTDPglucose 4-epimerase, EC 5.1.3.2
   dTDPglucose ⇌ dTDP-galactose  (cytosol)

162. N-Acetylmuramoyl-Ala amidohydrolase, EC 3.5.1.28
   H2O + N-Acetylmuramoyl-Ala ⇌ L-Alanine + N-Acetyl-D-muramoate  (cytosol)

163. N-Acetylmuramoyl-Ala amidohydrolase, EC 3.5.1.28
   H2O + N-Acetylmuramoyl-Ala ⇌ L-Alanine + N-Acetylmuramate  (cytosol)

164. 3-Phospho-D-erythronate hydro-lyase, EC 4.2.1.11
   3-Phospho-D-erythronate ⇌ H2O + Phosphoenol-4-deoxy-3-tetrulosonate  (cytosol)

165. (S)-4-Amino-5-oxopentanoate:NADP+ 5-oxidoreductase, EC 1.2.1.41
   NADP + Phosphate + L-Glutamate1-semialdehyde ⇌ NADPH + L-Glutamyl 1-phosphate  (cytosol)

166. 1-(1-Alkenyl)-sn-glycero-3-phosphocholine acylhydrolase, EC 3.1.1.5
   H2O + 1-Alkenylglycerophosphocholine → H+ + Glycerophosphocholine + Alkenate  (cytosol)

167. ATP:L-methione S-adenosyltransferase, EC 2.5.1.6
   H2O + ATP + Selenomethionine ⇌ Phosphate + PPi + Se-Adenosylselenomethionine  (cytosol)

168. rxn03282, EC 1.1.1.1
   NAD + 5beta-Cholestane-3alpha,7alpha,26-triol ⇌ NADH + H+ + 3alpha,7alpha-Dihydroxy-5beta-cholestan-26-al  (cytosol)

169. Selenocystathionine Lysteine-lyase (deaminating), EC 4.4.1.1
   H2O + Selenocystathionine ⇌ NH3 + 2-Oxobutyrate + Selenocysteine  (cytosol)

170. Se-Adenosylselenohomocysteine hydrolase, EC 3.3.1.1
   H2O + Se-Adenosylselenohomocysteine ⇌ Adenosine + Selenohomocysteine  (cytosol)

171. Undecaprenyl-diphospho-N-acetylmuramoyl-(N-acetylglucosamine)-, EC 6.3.1.2
   ATP + NH3 + Undecaprenyl-diphospho-N-acetylmuramoyl--N-acetylglucosamine-L-ala-D-glu-meso-2-6-diaminopimeloyl-D-ala-D-ala → ADP + Phosphate + H+ + Undecaprenyl-diphospho-N-acetylmuramoyl-(N-acetylglucosamine)-L-alanyl-D-glutaminyl-meso-2,6-diaminopimeloyl-D-alanyl-D-alanine  (cytosol)

172. rxn03548, EC 1.1.1.1
   trans-3-Chloro-2-propene-1-ol → 2 H+ + 3-Chloroallyl aldehyde  (cytosol)

173. rxn03549, EC 1.1.1.1
   cis-3-Chloro-2-propene-1-ol → 2 H+ + 3-Chloroallyl aldehyde  (cytosol)

174. trans-hexaprenyltranstransferase, EC 2.5.1.30
   Isopentenyldiphosphate + all-trans-Hexaprenyl diphosphate → PPi + all-trans-Heptaprenyl diphosphate  (cytosol)

175. rxn12008, EC 2.5.1.-
   Isopentenyldiphosphate + all-trans-Heptaprenyl diphosphate → PPi + Farnesylfarnesylgeraniol  (cytosol)

176. (E)-octaprenyl-diphosphate:isopentenyl-diphosphate, EC 2.5.1.11
   Isopentenyldiphosphate + Farnesylfarnesylgeraniol → PPi + Solanesyl diphosphate  (cytosol)

177. (E)-nonaprenyl-diphosphate:isopentenyl-diphosphatenonaprenyltranstransferase, EC 2.5.1.-
   Isopentenyldiphosphate + Solanesyl diphosphate → PPi + all trans Decaprenyl diphosphate  (cytosol)

178. di-trans,poly-cis-decaprenyl-diphosphate:isopentenyl-diphosphate, EC 2.5.1.31
   Isopentenyldiphosphate + all trans Decaprenyl diphosphate → PPi + Bactoprenyl diphosphate  (cytosol)

179. murein polymerizing transglycosylase 2 (three linked units)
   Undecaprenyl-diphospho-N-acetylmuramoyl--N-acetylglucosamine-L-ala-D-glu-meso-2-6-diaminopimeloyl-D-ala-D-ala + two linked disacharide pentapeptide murein units (uncrosslinked, middle of chain) ⇌ Bactoprenyl diphosphate + three linked disacharide pentapeptide murein units (uncrosslinked, middle of chain)  (cytosol)